Methane metabolism in Coprobacter secundus subsp. similis
Subsystem of 2751153.3 (emmamglass/ProbioticsAndWomensHealth), a genome-scale metabolic model of Coprobacter secundus subsp. similis. It holds 8 reactions and 11 genes.
The model file names no subsystems; reactions are grouped by the subsystem or pathway that their identifiers have in BiGG, VMH, KEGG or MetaCyc, so a group may be only a fragment of its pathway.
The model names genes by KEGG entries, such as bsa:Bacsa_1888. These are probably homologs, not this organism's own genes.

- Glycerone-phosphate + Glyceraldehyde3-phosphate <=> D-fructose-1,6-bisphosphate in the cytosol. Fructose-Bisphosphate Aldolase, Putative (EC 4.1.2.13), encoded by bsa:Bacsa_1888 or ada:A5CPEGH6_11740 or bth:BT_1659.
- H2O + D-fructose-1,6-bisphosphate <=> Phosphate + D-fructose-6-phosphate in the cytosol. Fructose-1,6-Bisphosphatase, Putative / D-Fructose-1,6-Bisphosphate 1-Phosphohydrolase, Putative / Fbpase, Putative (EC 3.1.3.11), encoded by bcae:A4V03_06995.
- ATP + D-fructose-6-phosphate <=> ADP + H+ + D-fructose-1,6-bisphosphate in the cytosol. Phosphofructokinase (EC 2.7.1.11), encoded by bvs:BARVI_05830.
- S-Formylglutathione + H2O <=> GSH + Formate + H+ in the cytosol. S-FORMYLGLUTATHIONE-HYDROLASE-RXN (EC 3.1.2.12), encoded by pgi:PG_0425.
- NADP + Formate => NADPH + CO2 in the cytosol. Formate dehydrogenase (NADP+) (EC 1.17.1.10, 1.2.1.43), encoded by psel:GM415_12865.
- Coenzyme F420 + H+ + H2 <=> Reduced coenzyme F420 in the cytosol. Hydrogen:Coenzyme F420 Oxidoreductase (EC 1.12.98.1), encoded by mok:Metok_0445.
- H4MPT + L-Serine <=> 5,10-Methylenetetrahydromethanopterin + H2O + Glycine in the cytosol. 5,10-methylenetetrahydromethanopterin:glycine hydroxymethyltransferase (EC 2.1.2.-, 2.1.2.1), encoded by aji:C0Z10_10315 or bvs:BARVI_09775.
- CO2 + 3 H+ + Reducedferredoxin <=> H2O + CO + Oxidizedferredoxin in the cytosol. carbon-monoxide,water:ferredoxin oxidoreductase (EC 1.2.7.4), encoded by cale:FDN13_10440.

Genes: bsa:Bacsa_1888, ada:A5CPEGH6_11740, bth:BT_1659, psel:GM415_12865, pgi:PG_0425, mok:Metok_0445, bcae:A4V03_06995, bvs:BARVI_05830, aji:C0Z10_10315, bvs:BARVI_09775, cale:FDN13_10440